One subsystem of BiGGr 562_15191, a genome-scale metabolic model of Escherichia coli (genome 562.15191): 12 reactions and 20 genes.
The model file names no subsystems; reactions are grouped by the subsystem or pathway that their identifiers have in BiGG, VMH, KEGG or MetaCyc, so a group may be only a fragment of its pathway.

reaction | equation | compartment | EC | gene rule | PMID
Sulfate adenyltransferase | ATP(4-) + GTP(4-) + water + sulfate => 5'-adenylyl sulfate(2-) + GDP(3-) + hydrogenphosphate + diphosphate(3-) | cytosol | 2.7.7.4 | GHDKKOLI_02970 and GHDKKOLI_02969 | -
adenylyl-sulfate kinase | 5'-adenylyl sulfate(2-) + ATP(4-) => ADP(3-) + hydron + 3'-phosphonato-5'-adenylyl sulfate(4-) | cytosol | 2.7.1.25 | GHDKKOLI_02968 | -
sulfite reductase (NADPH2) | 5 hydron + 3 NADPH(4-) + sulfite => 3 water + hydrogen sulfide + 3 NADP(3-) | cytosol | 1.8.1.2 | GHDKKOLI_02982 and GHDKKOLI_02981 | -
cysteine synthase | O-acetyl-L-serine + hydrogen sulfide => acetate + L-cysteine zwitterion + hydron | cytosol | 2.5.1.47, 2.5.1.65 | GHDKKOLI_02675 or GHDKKOLI_02668 | -
Cysteine Desulfhydrase | L-cysteine zwitterion + water => hydrogen sulfide + ammonium + pyruvate | cytosol | 4.4.1.1, 4.4.1.28, 4.4.1.8 | GHDKKOLI_03317 or GHDKKOLI_04049 | -
cysteine transaminase irreversible | 2-oxoglutarate(2-) + L-cysteine zwitterion => L-glutamate(1-) + 3-mercaptopyruvate | cytosol | 2.6.1.1, 2.6.1.3 | GHDKKOLI_01087 | -
3-mercaptopyruvate sulfurtransferase | hydrogen cyanide + 3-mercaptopyruvate => hydron + pyruvate + thiocyanate | cytosol | 2.8.1.2 | GHDKKOLI_02769 | -
L-cysteine sulfinic acid desulfurase | 3-sulfinato-L-alaninate(2-) + 2 hydron => L-alanine + sulfur dioxide | cytosol | 4.1.1.12, 4.4.1.1 | GHDKKOLI_03028 or GHDKKOLI_01914 | -
serine O-acetyltransferase | acetyl-CoA(4-) + L-serine <=> O-acetyl-L-serine + coenzyme A(4-) | cytosol | 2.3.1.30 | GHDKKOLI_03949 | -
3',5'-bisphosphate nucleotidase | water + adenosine 3',5'-bismonophosphate(4-) => adenosine 5'-monophosphate(2-) + hydrogenphosphate | cytosol | 3.1.3.7, 3.1.3.97 | GHDKKOLI_04645 | -
alanyl aminopeptidase (cys-gly) | L-cysteinylglycine zwitterion + water => L-cysteine zwitterion + glycine | cytosol | 3.4.11.1, 3.4.11.2, 3.4.11.23 | GHDKKOLI_01091 or GHDKKOLI_04683 or GHDKKOLI_02771 or GHDKKOLI_00257 | -
D-cysteine desulfhydrase | D-cysteine zwitterion + water => hydrogen sulfide + ammonium + pyruvate | cytosol | 4.4.1.15 | GHDKKOLI_02159 | -

Genes: GHDKKOLI_03317, GHDKKOLI_04049, GHDKKOLI_02970, GHDKKOLI_02969, GHDKKOLI_03949, GHDKKOLI_02675, GHDKKOLI_02668, GHDKKOLI_04645, GHDKKOLI_02982, GHDKKOLI_02981, GHDKKOLI_02968, GHDKKOLI_02769, GHDKKOLI_01091, GHDKKOLI_04683, GHDKKOLI_02771, GHDKKOLI_00257, GHDKKOLI_03028, GHDKKOLI_01914, GHDKKOLI_02159, GHDKKOLI_01087

Subsystem: Cysteine Metabolism